Staphylococcus aureus subsp. aureus JH1 SEED model (ModelSEED/ProjectNotebooks): TCA Cycle
Organism: Staphylococcus aureus subsp. aureus JH1
15 reactions and 18 genes.

reaction | equation | compartment | EC | gene rule | PMID
(S)-Malate hydro-lyase | L-Malate <=> H2O + Fumarate | cytosol | 4.2.1.2 | peg.75 | -
Succinate:(acceptor) oxidoreductase | FAD + Succinate <=> Fumarate + FADH2 | cytosol | 1.3.99.1 | peg.1571 and peg.1575 and peg.1573 | -
Succinate:CoA ligase (ADP-forming) | ATP + CoA + Succinate <=> ADP + Phosphate + Succinyl-CoA | cytosol | 6.2.1.5 | peg.461 and peg.460 | -
2-oxoglutarate synthase (rev) | CO2 + H+ + Succinyl-CoA + Reducedferredoxin <=> CoA + 2-Oxoglutarate + Oxidizedferredoxin | cytosol | 1.2.7.3 | peg.1660 | -
2-Oxoglutarate:Thiamin diphosphate 2-oxidoreductase(decarboxylating | 2-Oxoglutarate + TPP + H+ => CO2 + 3-Carboxy-1-hydroxypropyl-ThPP | cytosol | 1.2.4.2 | peg.1256 | -
3-Carboxy-1-hydroxypropyl-ThPP:lipoamde | Lipoamide + 3-Carboxy-1-hydroxypropyl-ThPP <=> TPP + S-Succinyldihydrolipoamide | cytosol | 1.2.4.2 | peg.1256 | -
succinyl-CoA:enzyme N6-(dihydrolipoyl)lysine S-succinyltransferase | Succinyl-CoA + Dihydrolipoamide <=> CoA + S-Succinyldihydrolipoamide | cytosol | 2.3.1.61 | peg.1406 | -
Dihydrolipoamide:NAD+ oxidoreductase | NAD + Dihydrolipoamide <=> NADH + H+ + Lipoamide | cytosol | 1.8.1.4 | peg.1588 and peg.1587 and peg.1586 and peg.1589 | -
(S)-Malate:(acceptor) oxidoreductase | FAD + L-Malate <=> Oxaloacetate + FADH2 | cytosol | 1.1.99.16 | (peg.888) or (peg.1869) | -
Citrate oxaloacetate-lyase ((pro-3S)-CH2COO- -> acetyl-CoA) | H2O + Acetyl-CoA + Oxaloacetate => CoA + H+ + Citrate | cytosol | 2.3.3.1 | peg.336 | -
citrate hydro-lyase | Citrate <=> Isocitrate | cytosol | 4.2.1.3 | peg.1324 | -
Isocitrate:NADP+ oxidoreductase (decarboxylating) | NADP + Isocitrate <=> NADPH + H+ + Oxalosuccinate | cytosol | 1.1.1.42 | peg.337 | -
Oxalosuccinate:NADP+ oxidoreductase (decarboxylating) | H+ + Oxalosuccinate => CO2 + 2-Oxoglutarate | cytosol | 1.1.1.42 | peg.337 | -
isocitrate hydro-lyase | Isocitrate <=> H2O + cis-Aconitate | cytosol | 4.2.1.3 | peg.1324 | -
citrate hydro-lyase | Citrate <=> H2O + cis-Aconitate | cytosol | 4.2.1.3 | peg.1324 | -

Genes: peg.337, peg.1324, peg.75, peg.336, peg.461, peg.460, peg.1660, peg.1588, peg.1587, peg.1586, peg.1589, peg.1571, peg.1575, peg.1573, peg.888, peg.1869, peg.1406, peg.1256